NAD in Faecalibacterium prausnitzii
Subsystem of Faecalibacterium prausnitzii A2-165 (SysBioChalmers/GEM2CB_model), a genome-scale metabolic model of Faecalibacterium prausnitzii. It holds 8 reactions and 22 genes.

1. Nicotinic acid transport via diffusion (extracellular to periplasm) (NACtex1)
   Nicotinate_C6H5NO2 [cytosol] ⇌ Nicotinate_C6H5NO2 [extraorganism]
   Genes: FAEPRAA2165_02602

2. thioredoxin reductase (NADPH) (TRDR), EC 1.8.1.9
   H+ + NADPH_C21H30N7O17P3 + Oxidized thioredoxin_X → NADP+_C21H28N7O17P3 + Reduced thioredoxin_XH2  (cytosol)
   Genes: FAEPRAA2165_02756

3. NAD synthase (Ammonium) (RHEA_24387), EC 6.3.5.1
   ATP_C10H16N5O13P3 + H2O_H2O + L-Glutamine_C5H10N2O3 + Deamino-NAD+_C21H26N6O15P2 → H+ + NAD+_C21H27N7O14P2 + Diphosphate_H4O7P2 + AMP_C10H14N5O7P + L-Glutamate_C5H9NO4  (cytosol)
   Genes: FAEPRAA2165_00961

4. nicotinate-nucleotide adenylyltransferase (NNATr), EC 2.7.7.18
   ATP_C10H16N5O13P3 + H+ + Nicotinate D-ribonucleotide_C11H14NO9P ⇌ Diphosphate_H4O7P2 + Deamino-NAD+_C21H26N6O15P2  (cytosol)
   Genes: FAEPRAA2165_01675

5. polyphosphate kinase (PPK2r), EC 2.7.4.1
   ATP_C10H16N5O13P3 + Diphosphate_H4O7P2 ⇌ ADP_C10H15N5O10P2 + Inorganic triphosphate_O10P3  (cytosol)
   Genes: FAEPRAA2165_02395

6. ATP synthase (four protons for one ATP) (periplasm) (ATPS4rpp), EC 3.6.3.14
   ADP_C10H15N5O10P2 [cytosol] + Phosphate_H3O4P [cytosol] + 4 H+ [extraorganism] ⇌ ATP_C10H16N5O13P3 [cytosol] + 3 H+ [cytosol] + H2O_H2O [cytosol]
   Genes: FAEPRAA2165_00703 and FAEPRAA2165_00704 and FAEPRAA2165_00707 and FAEPRAA2165_00708 and FAEPRAA2165_00709 and FAEPRAA2165_00710 and FAEPRAA2165_00711 and FAEPRAA2165_01798 and FAEPRAA2165_01799 and FAEPRAA2165_01800 and FAEPRAA2165_01801 and FAEPRAA2165_01802 and FAEPRAA2165_01803 and FAEPRAA2165_01804 and FAEPRAA2165_00705 and FAEPRAA2165_00706 Closed in the default model.

7. nicotinic acid mononucleotide pyrophosphorylase (NAMNPP), EC 2.4.2.11
   ATP_C10H16N5O13P3 + H2O_H2O + 5-Phospho-alpha-D-ribose 1-diphosphate_C5H13O14P3 + Nicotinate_C6H5NO2 → ADP_C10H15N5O10P2 + Phosphate_H3O4P + Diphosphate_H4O7P2 + Nicotinate D-ribonucleotide_C11H14NO9P  (cytosol)
   Genes: FAEPRAA2165_01635

8. polyphosphate kinase (PPKr), EC 2.7.4.1
   ATP_C10H16N5O13P3 + Phosphate_H3O4P ⇌ ADP_C10H15N5O10P2 + Diphosphate_H4O7P2  (cytosol)
   Genes: FAEPRAA2165_02395